AGORA2 Salmonella enterica subsp enterica serovar Agona str 22 H 04: Nitrogen metabolism
Organism: Salmonella enterica subsp enterica serovar Agona str 22 H 04
4 reactions and 4 genes.

1. NADH:hydroxylamine oxidoreductase (HAMNOR)
   H2O + NAD+ + Ammonium <-> 2 H+ + Hydroxylamine + NADH  (cytosol)
   Genes: SA22_RS24005 or WP_000458785.1

2. nitric oxide dioxygenase (NODOx), EC 1.14.12.17
   NADH + 2 Nitric oxide + 2 O2 -> H+ + NAD+ + 2 Nitrate  (cytosol)
   Genes: 1265618.3.3908_88.peg

3. nitric oxide dioxygenase (NODOy), EC 1.14.12.17
   NADPH + 2 Nitric oxide + 2 O2 -> H+ + NADP+ + 2 Nitrate  (cytosol)
   Genes: 1265618.3.3908_88.peg

4. Ureidoglycolate hydrolase (UGLYCH), EC 3.5.3.19
   H2O + 2 H+ + (-)-Ureidoglycolate -> CO2 + glyoxylate + 2 Ammonium  (cytosol)
   Genes: SA22_RS10765

Genes: SA22_RS24005, WP_000458785.1, 1265618.3.3908_88.peg, SA22_RS10765